SRR9220424.asm1 (Gibbons-Lab/2021_microbiome_course_data): Murein Recycling
Organism: an organism or community that the file does not name
19 reactions and 20 genes.
The model file names no subsystems; reactions are grouped by the subsystem or pathway that their identifiers have in BiGG, VMH, KEGG or MetaCyc, so a group may be only a fragment of its pathway.

1. N-acetylglucosamine kinase, EC 2.7.1.59
   N-Acetyl-D-glucosamine + ATP -> N-Acetyl-D-glucosamine 6-phosphate + ADP + H+  (cytosol)
   Genes: k79_268_10
   Rhea 17417, 17418; KEGG R01201; MetaNetX MNXR95249

2. D-alanine-D-alanine dipeptidase, EC 3.4.13.22
   D-Alanyl-D-alanine + H2O -> 2 D-Alanine  (cytosol)
   Genes: k79_298_4 or k79_412_12
   Rhea 20661, 20662; KEGG R07651; MetaNetX MNXR95675

3. L-alanyl-gamma-L-glutamate peptidase, EC 3.4.13.18
   L-alanine-L-glutamate + H2O -> L-Alanine + L-Glutamate  (cytosol)
   Genes: k79_218_9
   Rhea 29335, 29336; MetaNetX MNXR101011

4. Murein D,D-endopeptidase (murein5px4p) (periplasm)
   H2O + Two disacharide linked murein units, pentapeptide crosslinked tetrapeptide (A2pm->D-ala) (middle of chain) -> Two linked disacharide pentapeptide and tetrapeptide murein units (uncrosslinked, middle of chain)  (periplasm)
   Genes: k79_392_1 or k79_394_1 or k79_521_26 or k79_85_1
   MetaNetX MNXR101436

5. Murein D,D-endopeptidase (murein4px4px4p) (periplasm)
   H2O + Three disacharide linked murein units (tetrapeptide crosslinked tetrapeptide (A2pm->D-ala) & tetrapeptide corsslinked tetrapeptide (A2pm->D-ala)) (middle of chain) -> Three disacharide linked murein units (tetrapeptide crosslinked tetrapeptide (A2pm->D-ala), one uncrosslinked tetrapaptide) (middle of chain)  (periplasm)
   Genes: k79_392_1 or k79_394_1 or k79_521_26 or k79_85_1
   MetaNetX MNXR143211

6. Murein lytic transglycosylase (murein4px4p4p) (periplasm)
   Three disacharide linked murein units (tetrapeptide crosslinked tetrapeptide (A2pm->D-ala), one uncrosslinked tetrapaptide) (middle of chain) -> N-Acetyl-D-glucosamine(anhydrous)N-Acetylmuramyl-tetrapeptide + Two disacharide linked murein units, tetrapeptide corsslinked tetrapeptide (A2pm->D-ala) (middle of chain)  (periplasm)
   MetaNetX MNXR143248

7. N-Acetyl-D-glucosamine(anhydrous)N-Acetylmuramyl-tetrapeptide amidase (periplasm)
   N-Acetyl-D-glucosamine(anhydrous)N-Acetylmuramyl-tetrapeptide + H2O -> L-alanine-D-glutamate-meso-2,6-diaminoheptanedioate-D-alanine + N-Acetyl-D-glucosamine(anhydrous)N-Acetylmuramic acid  (periplasm)
   Genes: k79_472_20
   MetaNetX MNXR95546

8. Tetrapeptide L,D-carboxypeptidase (periplasm)
   L-alanine-D-glutamate-meso-2,6-diaminoheptanedioate-D-alanine + H2O -> L-alanine-D-glutamate-meso-2,6-diaminoheptanedioate + D-Alanine  (periplasm)
   Genes: k79_85_1
   MetaNetX MNXR95049

9. Tripeptide (LalaDgluMdap) transport via ABC system (periplasm)
   L-alanine-D-glutamate-meso-2,6-diaminoheptanedioate [periplasm] + ATP [cytosol] + H2O [cytosol] -> L-alanine-D-glutamate-meso-2,6-diaminoheptanedioate [cytosol] + ADP [cytosol] + H+ [cytosol] + Phosphate [cytosol]
   Genes: k79_441_7 or (k79_161_12 and k79_441_7) or (k79_324_21 and k79_459_15 and k79_459_16 and k79_459_17) or (k79_324_21 and k79_459_15 and k79_459_16 and k79_459_17 and k79_459_19) or (k79_459_15 and k79_459_16 and k79_459_17 and k79_459_18 and k79_459_19)
   MetaNetX MNXR94970

10. UDP-N-acetylmuramate:L-alanyl-gamma-D-glutamyl-meso-diaminopimelate ligase
   L-alanine-D-glutamate-meso-2,6-diaminoheptanedioate + ATP + UDP-N-acetylmuramate -> ADP + H+ + Phosphate + UDP-N-acetylmuramoyl-L-alanyl-D-gamma-glutamyl-meso-2,6-diaminopimelate  (cytosol)
   Genes: k79_164_11
   MetaNetX MNXR143440

11. Tetrapeptide (LalaDgluMdapDala) transport via ABC system (periplasm)
   L-alanine-D-glutamate-meso-2,6-diaminoheptanedioate-D-alanine [periplasm] + ATP [cytosol] + H2O [cytosol] -> L-alanine-D-glutamate-meso-2,6-diaminoheptanedioate-D-alanine [cytosol] + ADP [cytosol] + H+ [cytosol] + Phosphate [cytosol]
   Genes: k79_441_7 or (k79_161_12 and k79_441_7) or (k79_324_21 and k79_459_15 and k79_459_16 and k79_459_17) or (k79_459_15 and k79_459_16 and k79_459_17 and k79_459_18) or (k79_161_15 and k79_459_15 and k79_459_16 and k79_459_17 and k79_459_18)
   MetaNetX MNXR95050

12. UDP-N-acetylmuramate:L-alanyl-gamma-D-glutamyl-meso-diaminopimelate-D-alanine ligase
   L-alanine-D-glutamate-meso-2,6-diaminoheptanedioate-D-alanine + ATP + UDP-N-acetylmuramate -> ADP + H+ + Phosphate + UDP-N-acetylmuramoyl-L-alanyl-D-gamma-glutamyl-meso-2,6-diaminopimelate-D-alanine  (cytosol)
   Genes: k79_164_11
   MetaNetX MNXR143441

13. UDP-N-acetylmuramoyl-L-alanyl-D-gamma-glutamyl-meso-2,6-diaminopimelate-D-alanine L,D-carboxypeptidase
   H2O + UDP-N-acetylmuramoyl-L-alanyl-D-gamma-glutamyl-meso-2,6-diaminopimelate-D-alanine -> D-Alanine + UDP-N-acetylmuramoyl-L-alanyl-D-gamma-glutamyl-meso-2,6-diaminopimelate  (cytosol)
   MetaNetX MNXR105116

14. N-Acetyl-D-glucosamine(anhydrous)N-Acetylmuramyl-tetrapeptide L,D-carboxypeptidase (periplasmic)
   N-Acetyl-D-glucosamine(anhydrous)N-Acetylmuramyl-tetrapeptide + H2O -> D-Alanine + N-Acetyl-D-glucosamine(anhydrous)N-Acetylmuramyl-tripeptide  (periplasm)
   Genes: k79_85_1
   MetaNetX MNXR95547

15. N-Acetyl-D-glucosamine(anhydrous)N-Acetylmuramyl-tripeptide amidase (periplasm)
   N-Acetyl-D-glucosamine(anhydrous)N-Acetylmuramyl-tripeptide + H2O -> L-alanine-D-glutamate-meso-2,6-diaminoheptanedioate + N-Acetyl-D-glucosamine(anhydrous)N-Acetylmuramic acid  (periplasm)
   Genes: k79_472_20
   MetaNetX MNXR95543

16. Murein D,D-endopeptidase (murein4px4p) (periplasm)
   H2O + Two disacharide linked murein units, tetrapeptide corsslinked tetrapeptide (A2pm->D-ala) (middle of chain) -> Two linked disacharide tetrapeptide murein units (uncrosslinked, middle of chain)  (periplasm)
   Genes: k79_392_1 or k79_394_1 or k79_521_26 or k79_85_1
   MetaNetX MNXR143210

17. Murein lytic transglycosylase (murein4p4p) (periplasm)
   Two linked disacharide tetrapeptide murein units (uncrosslinked, middle of chain) -> 2 N-Acetyl-D-glucosamine(anhydrous)N-Acetylmuramyl-tetrapeptide  (periplasm)
   MetaNetX MNXR143245

18. Murein L,D-endopeptidase (murein5px3p) (periplasm)
   H2O + Two disacharide linked murein units, pentapeptide corsslinked tripeptide (A2pm->A2pm) (middle of chain) -> Two linked disacharide pentapeptide and tripeptide murein units (uncrosslinked, middle of chain)  (periplasm)
   Genes: k79_400_13
   MetaNetX MNXR143243

19. Murein lytic transglycosylase (murein4p3p) (periplasm)
   Two linked disacharide tetrapeptide and tripeptide murein units (uncrosslinked, middle of chain) -> N-Acetyl-D-glucosamine(anhydrous)N-Acetylmuramyl-tripeptide + N-Acetyl-D-glucosamine(anhydrous)N-Acetylmuramyl-tetrapeptide  (periplasm)
   MetaNetX MNXR143246

Genes: k79_441_7, k79_161_12, k79_324_21, k79_459_15, k79_459_16, k79_459_17, k79_459_19, k79_459_18, k79_85_1, k79_161_15, k79_268_10, k79_472_20, k79_298_4, k79_412_12, k79_218_9, k79_392_1, k79_394_1, k79_521_26, k79_400_13, k79_164_11